Cardiolipin Biosynthesis CL(8:0/10:0/20:0/i-22:0) (SMP0304430)

Organism: Mus musculus
Category: Metabolite Pathway / Metabolic

Description:
Cardiolipin (CL) is an important component of the inner mitochondrial membrane where it constitutes about 20% of the total lipid composition. It is essential for the optimal function of numerous enzymes that are involved in mitochondrial energy metabolism (Wikipedia). Cardiolipin biosynthesis occurs mainly in the mitochondria, but there also exists an alternative synthesis route for CDP-diacylglycerol that takes place in the endoplasmic reticulum. This second route may supplement this pathway. All membrane-localized enzymes are coloured dark green in the image. First, dihydroxyacetone phosphate (or glycerone phosphate) from glycolysis is used by the cytosolic enzyme glycerol-3-phosphate dehydrogenase [NAD(+)] to synthesize sn-glycerol 3-phosphate. Second, the mitochondrial outer membrane enzyme glycerol-3-phosphate acyltransferase esterifies an acyl-group to the sn-1 position of sn-glycerol 3-phosphate to form 1-acyl-sn-glycerol 3-phosphate (lysophosphatidic acid or LPA). Third, the enzyme 1-acyl-sn-glycerol-3-phosphate acyltransferase converts LPA into phosphatidic acid (PA or 1,2-diacyl-sn-glycerol 3-phosphate) by esterifying an acyl-group to the sn-2 position of the glycerol backbone. PA is then transferred to the inner mitochondrial membrane to continue cardiolipin synthesis. Fourth, magnesium-dependent phosphatidate cytidylyltransferase catalyzes the conversion of PA into CDP-diacylglycerol. Fifth, CDP-diacylglycerol--glycerol-3-phosphate 3-phosphatidyltransferase synthesizes phosphatidylglycerophosphate (PGP). Sixth, phosphatidylglycerophosphatase and protein-tyrosine phosphatase dephosphorylates PGP to form phosphatidylglycerol (PG). Last, cardiolipin synthase catalyzes the synthesis of cardiolipin by transferring a phosphatidyl group from a second CDP-diacylglycerol to PG. It requires a divalent metal cation cofactor.

Reactions among these elements:
1. Dihydroxyacetone phosphate + NADH => Glycerol 3-phosphate + NAD; catalyst: Glycerol-3-phosphate dehydrogenase [NAD(+)], cytoplasmic (Gpd1)
2. Octanoyl-CoA + Glycerol 3-phosphate => Coenzyme A + LysoPA(8:0/0:0); catalyst: Glycerol-3-phosphate acyltransferase (Gpam)

Proteins:
Glycerol-3-phosphate dehydrogenase [NAD(+)], cytoplasmic (Gpd1, P13707); Glycerol-3-phosphate dehydrogenase [NAD(+)], cytoplasmic (Gpd1, Q5DTS5); 1-Acyl-sn-glycerol-3-phosphate acyltransferase epsilon (Agpat5, Q9D1E8); 1-acyl-sn-glycerol-3-phosphate acyltransferase epsilon (Agpat5, Q8CGN6); Phosphatidate cytidylyltransferase 2 (Cds2, Q99L43); Phosphatidate cytidylyltransferase 2 (Cds2, Q6NSU1); CDP-diacylglycerol--glycerol-3-phosphate 3-phosphatidyltransferase, mitochondrial (Pgs1, Q8BHF7); CDP-diacylglycerol--glycerol-3-phosphate 3-phosphatidyltransferase, mitochondrial (Pgs1, Q8R4R7); Phosphatidylglycerophosphatase and protein-tyrosine phosphatase 1 (Ptpmt1, Q66GT5); Phosphatidylglycerophosphatase and protein-tyrosine phosphatase 1 (Ptpmt1, Q9D622); Glycerol-3-phosphate acyltransferase

Genes in the diagram:
Gpam

Metabolites:
Coenzyme A; Cytidine monophosphate; Cytidine triphosphate; Decanoyl-CoA; Dihydroxyacetone phosphate; Glycerol 3-phosphate; Hydrogen Ion; LysoPA(8:0/0:0); NAD; NADH; Octanoyl-CoA; PA(8:0/10:0); PG(16:0/16:0); Phosphate; Pyrophosphate; Water

References:
PMID 3027100, PMID 3755721, PMID 3015943, PMID 1721057, PMID 16682971, PMID 16141072